One subsystem of 1263003.0 (lanl/friendlyNets), a genome-scale metabolic model of Firmicutes bacterium CAG:129: 7 reactions and 3 genes.
The model file names no subsystems; reactions are grouped by the subsystem or pathway that their identifiers have in BiGG, VMH, KEGG or MetaCyc, so a group may be only a fragment of its pathway.

reaction | equation | compartment | EC | gene rule | PMID
ATP:alpha-D-glucose-1-phosphate adenylyltransferase | ATP + Glucose-1-phosphate → ADPglucose + PPi | cytosol | 2.7.7.27 | CCZ45671.1 | -
Maltose:phosphate 1-beta-D-glucosyltransferase | Phosphate + Maltose ⇌ beta-D-Glucose 1-phosphate + D-Glucose | cytosol | 2.4.1.8 | CCZ45674.1 | -
Amylomaltase (maltotetraose) | Maltose + Maltotetraose ⇌ D-Glucose + Maltopentaose | cytosol | 2.4.1.25, 2.4.1.8, 3.2.1.20 | CCZ45525.1 | -
Amylomaltase (maltopentaose) | Maltose + Maltopentaose ⇌ Maltohexaose + D-Glucose | cytosol | 2.4.1.25, 2.4.1.8, 3.2.1.20 | CCZ45525.1 | -
Amylomaltase (maltotriose) | Amylotriose + Maltose ⇌ D-Glucose + Maltotetraose | cytosol | 2.4.1.25, 2.4.1.8, 3.2.1.20 | CCZ45525.1 | -
alpha,alpha-Trehalose-6-phosphate phosphoglucohydrolase | D-Glucose + D-glucose-6-phosphate → Trehalose 6-phosphate + H2O | cytosol | 3.2.1.122, 3.2.1.93 | - | -
UDPglucose:D-fructose 2-alpha-D-glucosyltransferase | Sucrose + UDP → UDP-glucose + D-Fructose | cytosol | 2.4.1.13 | - | -

Genes: CCZ45525.1, CCZ45671.1, CCZ45674.1

Subsystem: Starch and sucrose metabolism